One subsystem of Path2Models BMID000000142475, a genome-scale metabolic model of Lactobacillus casei (strain BD-II): 12 reactions and 15 genes.
The model assigns no subsystems; reactions are grouped by the KEGG pathway of their KEGG reaction, so a group may be only a fragment of its pathway. Arrows are two-way because the pipeline did not curate directions.

- H(+) + CoA + (3S)-3-hydroxy-3-methylglutaryl-CoA(5-) <=> acetoacetyl-CoA(4-) + H2O + acetyl-CoA(4-) in the intracellular. acetyl-CoA:acetoacetyl-CoA C-acetyltransferase (thioester-hydrolysing, carboxymethyl-forming) (EC 2.3.3.10, 4.1.3.5), encoded by LCBD_1981. KEGG R01978.
- CoA + acetoacetyl-CoA(4-) <=> 2 acetyl-CoA(4-) in the intracellular. Acetyl-CoA:acetyl-CoA C-acetyltransferase (EC 2.3.1.16, 2.3.1.9), encoded by LCBD_1983. KEGG R00238.
- CoA + pyruvate <=> acetyl-CoA(4-) + formate in the intracellular. Acetyl-CoA:formate C-acetyltransferase (EC 1.97.1.4, 2.3.1.54), encoded by LCBD_1612 or LCBD_1513 or LCBD_1514 or LCBD_1515 or LCBD_1516 or LCBD_1649. KEGG R00212.
- H(+) + CO(2) + reduced ferredoxin + acetyl-CoA(4-) <=> CoA + oxidized ferredoxin + pyruvate in the intracellular. pyruvate:ferredoxin 2-oxidoreductase (CoA-acetylating) (EC 1.2.7.-, 1.2.7.1), encoded by LCBD_1513 or LCBD_1514 or LCBD_1515 or LCBD_1516 or LCBD_1612 or LCBD_1649. KEGG R01196.
- H(+) + 2 pyruvate <=> CO(2) + 2-acetyllactate in the intracellular. pyruvate:pyruvate acetaldehydetransferase (decarboxylating) (EC 2.2.1.6, 4.1.3.18), encoded by LCBD_2034. KEGG R00006, R00226.
- H(+) + 2-acetyllactate <=> CO(2) + (R)-acetoin in the intracellular. 2-Acetolactate carboxy-lyase (EC 4.1.1.5), encoded by LCBD_2033. KEGG R02947, R02948.
- 2 H(+) + NADH(2-) + succinate(2-) <=> 4-oxobutanoate + H2O + NAD(+) in the intracellular. Succinate-semialdehyde:NAD+ oxidoreductase (EC 1.2.1.16, 1.2.1.24), encoded by LCBD_2458. KEGG R00713.
- H(+) + NADH(2-) + butanoyl-CoA <=> butanal + CoA + NAD(+) in the intracellular. butanal:NAD+ oxidoreductase (CoA-acylating) (EC 1.2.1.10, 1.2.1.57), encoded by LCBD_0851. KEGG R01172.
- 2 H(+) + succinate(2-) + NADPH <=> 4-oxobutanoate + H2O + NADP(+) in the intracellular. Succinate-semialdehyde:NADP+ oxidoreductase (EC 1.2.1.16, 1.2.1.79), encoded by LCBD_2458. KEGG R00714.
- ATP + butyrate <=> butanoyl phosphate(2-) + ADP in the intracellular. ATP:butanoate 1-phosphotransferase (EC 2.7.2.7), encoded by LCBD_1650. KEGG R01688.
- CoA + butanoyl phosphate(2-) <=> butanoyl-CoA + phosphate in the intracellular. butanoyl-CoA:phosphate butanoyltransferase (EC 2.3.1.19), encoded by LCBD_1651. KEGG R01174.
- succinate(2-) + Ubiquinone <=> Ubiquinol + fumarate(2-) in the intracellular. Succinate:ubiquinone oxidoreductase (EC 1.3.5.1), encoded by LCBD_0344. KEGG R02164.

Genes: LCBD_1983, LCBD_1981, LCBD_2458, LCBD_2034, LCBD_1612, LCBD_1513, LCBD_1514, LCBD_1515, LCBD_1516, LCBD_1649, LCBD_1651, LCBD_0851, LCBD_1650, LCBD_2033, LCBD_0344

Subsystem: Butanoate metabolism